Reactions with no subsystem in Bartonella bacilliformis
Subsystem of 774.13 (emmamglass/PATHGENN), a genome-scale metabolic model of Bartonella bacilliformis. It holds 71 reactions and 59 genes.
Identifiers like pbq:C3V37_02295 are KEGG genes, often of other species, which seem to stand in for this genome's matching genes.

reaction | equation | compartment | EC | gene rule | PMID
rxn04051_c: precorrin-6Y C5,15-methyltransferase (decarboxylating) | 2 S-Adenosyl-L-methionine + Cobalt-precorrin 6B ⇌ Cobalt-precorrin 8 + CO2 + 2 S-Adenosyl-homocysteine + H+ | cytosol | 2.1.1.132 | pbq:C3V37_02295 | -
rxn26310_c: Pled | 2 GTP ⇌ cdiGMP + 2 PPi + 2 H+ | cytosol | 2.7.7.65 | woc:BA177_04115 or din:Selin_2550 or mbu:Mbur_1899 or sfu:Sfum_0719 or gba:J421_2715 or mbu:Mbur_2108 | -
rxn15882_c: ATP:N-acetyl-D-glucosamine 1-phosphotransferase | N-Acetyl-beta-D-glucosamine + ATP ⇌ 2-acetamido-2-deoxy-1-O-phosphonato-alpha-D-glucopyranose + ADP + H+ | cytosol | 2.7.1.162 | bbk:BARBAKC583_1355 | -
rxn32810_c: 3'(2'),5'-BISPHOSPHATE-NUCLEOTIDASE-RXN | Adenosine 3-5-bisphosphate + H2O → Phosphate + AMP | cytosol | 3.1.3.7 | dat:HRM2_10850 | -
rxn16334_c: menaquinol:O2 oxidoreductase (H+-transporting) | 2 Menaquinol + O2 ⇌ 2 mql7 + 2 H2O | cytosol | 1.10.3.12 | tvu:AB849_008550 or saca:FFV09_07210 or bmh:BMWSH_3389 or blh:BaLi_c40520 | -
rxn33241_c: O3-Acetyl-L-serine acetate-lyase (adding hydrogen sulfide) | H2S2O3 + O-Acetyl-L-serine + trdrd ⇌ Acetate + Sulfite + trdox + H+ + L-Cysteine | cytosol | 2.5.1.47, 2.5.1.49 | thap:FNC98_15825 or pfla:Pflav_073950 | -
rxn31408_c: Hydrogen Sulfide Nadp Oxidoreductase | 3 H2O + NADP + H2S ⇌ NADPH + 5 H+ + Sulfite | cytosol | - | - | -
protein_rxn: Protein biosynthesis | 0.05 L-Histidine + 0.5 L-Threonine + 0.05 L-Tryptophan + 0.5 L-Alanine + 0.25 L-Arginine + 0.5 L-Asparagine + 0.5 L-Aspartate + 0.05 L-Cysteine + 0.25 L-Glutamine + 0.5 L-Glutamate + 0.5 Glycine + 0.5 L-Isoleucine + 0.5 L-Leucine + 0.5 L-Lysine + 0.25 L-Methionine + 0.5 L-Phenylalanine + 0.25 L-Proline + 0.5 L-Serine + 0.25 L-Tyrosine + 0.5 L-Valine + H2O + 20 ATP → Protein biosynthesis + 20 ADP + 20 Phosphate | cytosol | - | - | -
biomass_GmNeg: Biomass Reaction | 0.4 Protein biosynthesis + 0.15 RNA transcription + 0.05 DNA replication + 0.05 Lipid + 0.2 Cofactor Pool + 20 H2O + 20 ATP → Biomass + 20 ADP + 20 Phosphate | cytosol | - | - | -
rxn06429_c: NADH:(quinone-acceptor) oxidoreductase | Vitamin K + NADH + H+ ⇌ Reduced Vitamin K + NAD | cytosol | 1.6.5.2 | dat:HRM2_16600 or esj:SJ05684_b55300 or mpw:MPR_3659 | -
rxn37889_c: 1.3.1.10-RXN | Acyl-[acyl-carrier protein] + NADP ⇌ trans-2,3-Dehydroacyl-[acyl-carrier protein] + NADPH + H+ | cytosol | 1.3.1.10, 1.3.1.104, 1.3.1.39 | bbk:BARBAKC583_1270 or bbk:BARBAKC583_0396 or mrm:A7982_02081 | -
rxn06485_c: tRNA-guanine:queuine tRNA-ribosyltransferase | Base Q + tRNA guanine ⇌ tRNA queuine + Guanine | cytosol | 2.4.2.29 | bbk:BARBAKC583_0741 | -
rxn11663_c: 4-(phosphonooxy)threonine:NAD oxidoreductase | NAD + 4-(Phosphonooxy)-threonine → NADH + CO2 + 3-Amino-2-oxopropyl phosphate | cytosol | 1.1.1.262 | bbk:BARBAKC583_0504 or rhj:HZY79_12550 | -
rxn06522_c: Monocarboxylic acid amide amidohydrolase | Monocarboxylic acid amide + H2O ⇌ Carboxylic acid + NH3 | cytosol | 3.5.1.4 | lagg:B0E33_10030 or vei:Veis_0353 | -
rxn35454_c: (FeFe)-hydrogenase | 2 H+ + 2 Reducedferredoxin ⇌ H2 + 2 Oxidizedferredoxin | cytosol | 1.12.7.2, 1.12.99.- | barc:AOA65_1904 or cpo:COPRO5265_0933 or thg:TCELL_1277 | -
rxn31548_c: E 4 Hydroxy 3 Methylbut 2 En 1 Yl Diphosphate Oxidized Ferredoxin Oxidoreductase Hydrating | 10 H+ + 5 2-C-methyl-D-erythritol2-4-cyclodiphosphate + 2 Reducedferredoxin ⇌ 5 H2O + 5 1-Hydroxy-2-methyl-2-butenyl 4-diphosphate + 2 Oxidizedferredoxin | cytosol | - | - | -
rxn41598_c | 40 H2O + 40 ATP + N2 + 12 Reduced-ferredoxins ⇌ 40 ADP + 40 Phosphate + 2 NH3 + 26 H+ + 3 H2 + 12 Oxidized-ferredoxins | cytosol | 1.18.6.2 | - | -
rxn16221_c: CTP:tRNA cytidylyltransferase | tRNA with a 3' cytidine + CTP ⇌ tRNA with a 3' CC + PPi + H+ | cytosol | 2.7.7.72 | mes:Meso_2176 | -
rxn16223_c: ATP:tRNA adenylyltransferase | tRNA with a 3' CC + ATP ⇌ tRNA with a 3' CCA end + PPi + H+ | cytosol | 2.7.7.72 | mes:Meso_2176 | -
rxn03372_c: ATP:adenylylsulfate 3'-phosphotransferase | ATP + Adenylylselenate ⇌ 3'-Phosphoadenylylselenate + ADP + H+ | cytosol | 2.7.1.25 | brk:CWS35_01960 or anc:GBB76_10480 or pmob:HG718_01310 or cfus:CYFUS_006199 or lug:FPZ22_04235 | -
rxn02875_c: N-Acetylmuramoyl-Ala amidohydrolase | N-Acetylmuramoyl-Ala + H2O ⇌ N-Acetyl-D-muramoate + L-Alanine | cytosol | 3.5.1.28 | bbk:BARBAKC583_0802 or pamn:JCM7685_2567 or hcv:FTV88_3289 or bbk:BARBAKC583_0453 or dfg:B0537_14065 or jeh:EJN90_06415 or bbk:BARBAKC583_0904 | -
rxn32956_c: 2-Propyn-1-al:NAD+ oxidoreductase | 2-Propyn-1-al + H2O + NAD ⇌ Propynoate + NADH + 2 H+ | cytosol | 1.2.1.3 | bbk:BARBAKC583_0289 | -
rxn38078_c: Dihydrolipoamide Dehydrogenase | Dihydrolipoamide + NAD ⇌ NADH + H+ + Lipoamide | cytosol | 1.8.1.4 | bbk:BARBAKC583_0537 or bbk:BARBAKC583_0027 | -
rxn30541_c: 3-Methyl-2-Oxobutanoate:Lipoamide Oxidoreductase(Decarboxylating And Acceptor-2-Methylpropanoylating) | 3-Methyl-2-oxobutanoate + Lipoamide + H+ → S-(2-Methylpropionyl)-dihydrolipoamide + CO2 | cytosol | 1.2.4.4 | phm:PSMK_10410 | -
rxn31250_c: 2-oxoisovalerate dehydrogenase, putative / 3-methyl-2-oxobutanoate dehydrogenase, putative / branched-chain alpha-keto acid dehydrogenase E1 alpha subunit, putative | 2-Oxo-3-methylvalerate + H+ + Lipoamide ⇌ S-(2-Methylbutanoyl)-dihydrolipoamide + CO2 | cytosol | 1.2.4.4 | phm:PSMK_10410 | -
rxn38276_c: PYRUVATEDECARB-RXN | Pyruvate + H+ + Lipoamide → S-Acetyldihydrolipoamide + CO2 | cytosol | 1.2.4.1 | bbk:BARBAKC583_0534 or bbk:BARBAKC583_0535 | -
rxn34789_c: glutathione-disulfide reductase | NADH + H+ + Oxidized glutathione ⇌ NAD + 2 GSH | cytosol | 1.8.1.7 | bbk:BARBAKC583_0604 | -
rxn03282_c: rxn03282 | 5beta-Cholestane-3alpha,7alpha,26-triol + NAD ⇌ NADH + H+ + 3alpha,7alpha-Dihydroxy-5beta-cholestan-26-al | cytosol | 1.1.1.1 | bqu:BQ05280 | -
rxn33557_c: 3alpha,7alpha-Dihydroxy-5beta-cholestan-26-al:NAD+ oxidoreductase | 3alpha,7alpha-Dihydroxy-5beta-cholestan-26-al + H2O + NAD ⇌ 3alpha,7alpha-Dihydroxy-5beta-cholestanate + NADH + 2 H+ | cytosol | 1.2.1.3 | bbk:BARBAKC583_0289 | -
rxn35518_c: Aconitate Hydratase, Glyoxysome | Citrate ⇌ Isocitrate | cytosol | 4.2.1.3 | bbk:BARBAKC583_1282 or hyf:DTO96_101282 | -
rxn03272_c: 4-Carboxy-4-hydroxy-2-oxoadipate hydro-lyase | 4-Carboxy-4-hydroxy-2-oxoadipate ⇌ 4-Carboxy-2-oxo-3-hexenedioate + H2O | cytosol | 4.2.1.80 | ebw:BWG_0239 | -
rxn31528_c: Protein N6 Octanoyl Lysine Sulfur Sulfurtransferase | 2 S + S-Adenosyl-L-methionine + Protein N6-(octanoyl)lysine ⇌ Protein N6-(lipoyl)lysine + L-Methionine + H+ + 5'-Deoxyadenosine | cytosol | - | bbk:BARBAKC583_0538 | -
rxn14132_c: [enzyme]-S-sulfanylcysteine:tRNA-uridine sulfurtransferase(ATP-hydrolysing) | tRNA uridine + C15812 + ATP ⇌ tRNA containing s2U + C15811 + PPi + AMP | cytosol | 2.8.1.4 | bbk:BARBAKC583_1016 | -
rxn03264_c: Atp:L-Selenomethione S-Adenosyltransferase | H2O + ATP + Selenomethionine ⇌ Se-Adenosylselenomethionine + Phosphate + PPi + H+ | cytosol | 2.5.1.6 | bbk:BARBAKC583_1249 | -
rxn34879_c: diacylglycerol kinase (n-C16:0) | 1,2-Diacyl-sn-glycerol dihexadecanoyl + ATP ⇌ 1,2-dihexadecanoyl-sn-glycerol 3-phosphate + ADP | cytosol | 2.7.1.107 | - | -
rxn09126_c: Phospholipase A1 (phosphatidate, n-C16:0) (periplasm) | H2O + 1,2-dihexadecanoyl-sn-glycerol 3-phosphate ⇌ H+ + Palmitate + 2-hexadecanoyl-sn-glycerol 3-phosphate | cytosol | 3.1.1.32 | - | -
rxn08820_c: Lysophospholipase L2 (2-acylglycerophosphotidate, n-C16:0) | 2-hexadecanoyl-sn-glycerol 3-phosphate + H2O ⇌ Palmitate + 2 H+ + Glycerol-3-phosphate | cytosol | 3.1.1.5 | - | -
rxn09111_c: Phosphatidylglycerol synthase (n-C16:0) | CDP-1,2-dihexadecanoylglycerol + Glycerol-3-phosphate ⇌ Phosphatidylglycerophosphate dihexadecanoyl + CMP | cytosol | 2.7.8.5 | - | -
lipid_rxn: Lipid composition | 0.005 Phosphatidylglycerophosphate ditetradecanoyl + 0.005 Phosphatidylglycerol dioctadecanoyl + 0.005 Diglucosyl-1,2 dipalmitoylglycerol + 0.005 Phosphatidylglycerophosphate dihexadecanoyl + 0.005 Diglucosyl-1,2 dimyristoylglycerol + 0.005 Monoglucosyl-1,2 dipalmitoylglycerol + 0.005 Monoglucosyl-1,2 dimyristoylglycerol → Lipid | cytosol | - | - | -
rxn08818_c: Lysophospholipase L2 (2-acylglycerophosphotidate, n-C14:0) | 2-tetradecanoyl-sn-glycerol 3-phosphate + H2O ⇌ Myristic acid + 2 H+ + Glycerol-3-phosphate | cytosol | 3.1.1.5 | - | -
rxn09109_c: Phosphatidylglycerol synthase (n-C14:0) | Glycerol-3-phosphate + CDP-1,2-ditetradecanoylglycerol ⇌ CMP + Phosphatidylglycerophosphate ditetradecanoyl | cytosol | 2.7.8.5 | - | -
rxn08801_c: Lysophospholipase L1 (2-acylglycerophosphotidate, n-C18:0) (periplasm) | H2O + 1-octadecanoyl-sn-glycerol 3-phosphate ⇌ H+ + Glycerol-3-phosphate + ocdca | cytosol | 3.1.1.5 | - | -
rxn09149_c: Phospholipase A2 (phosphatidate, n-C18:0) (periplasm) | 1,2-dioctadecanoyl-sn-glycerol 3-phosphate + H2O ⇌ ocdca + 1-octadecanoyl-sn-glycerol 3-phosphate + 2 H+ | cytosol | 3.1.1.4 | - | -
rxn09124_c: Phospholipase A1 (phosphatidate, n-C14:0) (periplasm) | H2O + 1,2-ditetradecanoyl-sn-glycerol 3-phosphate ⇌ H+ + Myristic acid + 2-tetradecanoyl-sn-glycerol 3-phosphate | cytosol | 3.1.1.32 | - | -
rxn08202_c: CDP-Diacylglycerol pyrophostatase (n-C16:0) | CDP-1,2-dihexadecanoylglycerol + H2O ⇌ CMP + H+ + 1,2-dihexadecanoyl-sn-glycerol 3-phosphate | cytosol | 3.6.1.26 | - | -
rxn32831_c: 2-Methylacyl-Coa Dehydrogenase | FAD + 2-Methylbutyryl-CoA ⇌ FADH2 + Tiglyl-CoA | cytosol | 1.3.99.12 | - | -
rxn48118_c: 3-hydroxyisovaleryl-CoA hydratase | 3-Hydroxyisovaleryl-CoA ⇌ H2O + Tiglyl-CoA | cytosol | - | - | -
rxn02267_c: 2-methyl-branched-chain-acyl-CoA:NAD+ 2-oxidoreductase | 2-Methylbutyryl-CoA + NAD ⇌ Tiglyl-CoA + NADH + H+ | cytosol | 1.3.1.52 | - | -
rxn08200_c: CDP-Diacylglycerol pyrophostatase (n-C14:0) | CDP-1,2-ditetradecanoylglycerol + H2O ⇌ 1,2-ditetradecanoyl-sn-glycerol 3-phosphate + CMP + H+ | cytosol | 3.6.1.26 | - | -
rxn08295_c: diacylglycerol kinase (n-C14:0) | ATP + 1,2-Diacyl-sn-glycerol ditetradecanoyl ⇌ ADP + 1,2-ditetradecanoyl-sn-glycerol 3-phosphate | cytosol | 2.7.1.107 | - | -
rxn10281_c: myristoyl-UDP-glucosyltransferase (monoglucosyl) | 1,2-Diacyl-sn-glycerol ditetradecanoyl + UDP-glucose ⇌ UDP + Monoglucosyl-1,2 dimyristoylglycerol | cytosol | - | - | -
rxn10272_c: myristoyl-UDP-glucosyltransferase (diglucosyl) | Monoglucosyl-1,2 dimyristoylglycerol + UDP-glucose ⇌ Diglucosyl-1,2 dimyristoylglycerol + UDP | cytosol | - | - | -
rxn06418_c: Hydrogen selenide:NADP+ oxidoreductase | 3 H2O + 3 NADPH + Selenide ⇌ 3 NADP + 10 H+ + Selenite | cytosol | 1.8.1.2 | - | -
rna_rxn: RNA transcription | 0.5 CTP + 0.5 UTP + 2 ATP + 0.5 GTP + H2O → RNA transcription + 2 ADP + 2 Phosphate + PPi | cytosol | - | - | -
rxn18910_c: Sodium Pump | 2 K+ [extracellular] + 3 Na+ [extracellular] + H2O [extracellular] + ATP [cytosol] ⇌ ADP [cytosol] + Phosphate [cytosol] + H+ [cytosol] + 2 K+ [cytosol] + 3 Na+ [cytosol] | several | 3.6.3.9, 7.2.2.l | - | -
rxn11258_c: para-aminobenzoate synthetase component II | L-Glutamine + Chorismate → Pyruvate + L-Glutamate + H+ + ABEE | cytosol | - | - | -
cofactor_rxn: Cofactor Pool | 0.005 ABEE + 0.005 Mn2+ + 0.005 Na+ + 0.005 Ca2+ + 0.005 Fe2+ + 0.005 K+ + 0.005 BIOT + 0.005 PAN + 0.005 Pyridoxol + 0.005 Folate + 0.005 Nicotinamide + 0.005 Riboflavin + 0.005 Thiamin + 0.005 Co2+ + 0.005 Mg + 0.005 Cl- + 0.005 Acetyl-CoA + 0.0005 CoA + 0.0005 FAD + 0.005 NAD + 0.005 NADH + 0.005 NADP + 0.005 NADPH + 0.005 ATP + 0.005 ADP + 0.5 Phosphate + 0.005 PPi + 0.005 GTP + 0.005 GDP → Cofactor Pool | cytosol | - | - | -
rxn31437_c: Nicotinate Nucleotide Pyrophosphate Phosphoribosyltransferase Carboxylating | H+ + 5 PRPP + 3 Quinolinate → 6 PPi + 13 CO + 3 Nicotinate ribonucleotide | cytosol | - | - | -
rxn10105_c: Fatty acid oxidation (tetradecanoate) | 6 NADH + PPi + AMP + 7 Acetyl-CoA + 7 H+ + 6 FADH2 → 6 H2O + ATP + 6 NAD + 7 CoA + 6 FAD + Myristic acid | cytosol | - | - | -
rxn20769_c: Nitric Oxide,Nad(P)H:Oxygen Oxidoreductase | 2 O2 + 2 NO + NADH-P-OR-NOP ⇌ 2 Nitrate + H+ + NAD(P)+ | cytosol | 1.14.12.17 | - | -
rxn10280_c: palmitoyl-UDP-glucosyltransferase (monoglucosyl) | UDP-glucose + 1,2-Diacyl-sn-glycerol dihexadecanoyl ⇌ Monoglucosyl-1,2 dipalmitoylglycerol + UDP | cytosol | - | - | -
rxn10271_c: palmitoyl-UDP-glucosyltransferase (diglucosyl) | UDP-glucose + Monoglucosyl-1,2 dipalmitoylglycerol ⇌ UDP + Diglucosyl-1,2 dipalmitoylglycerol | cytosol | - | - | -
dna_rxn: DNA replication | dATP + 0.5 dCTP + TTP + 0.5 dGTP + 4 ATP + H2O → DNA replication + 4 ADP + 4 Phosphate + PPi | cytosol | - | - | -
rxn34053_c: Methenyltetrahydrofolate cyclohydrolase | H2O + 5-Methyltetrahydrofolate → 4 H+ + 10-Formyltetrahydrofolate | cytosol | 3.5.4.9 | - | -
rxn00106_c: Triphosphate phosphohydrolase | H2O + Triphosphate ⇌ Phosphate + PPi + H+ | cytosol | 3.6.1.1, 3.6.1.25 | - | -
rxn10104_c: Fatty acid oxidation (n-C16:0) | 7 NADH + PPi + AMP + 8 Acetyl-CoA + 8 H+ + 7 FADH2 → 7 H2O + ATP + 7 NAD + 8 CoA + 7 FAD + Palmitate | cytosol | - | - | -
rxn10106_c: Fatty acid oxidation (octadecanoate) | 8 NADH + PPi + AMP + 9 Acetyl-CoA + 9 H+ + 8 FADH2 → 8 H2O + ATP + 8 NAD + 9 CoA + 8 FAD + ocdca | cytosol | - | - | -
rxn34705_c: Acetyl-Coa Carboxylase (Biotin-Dependent) | Carboxybiotin-carboxyl-carrier protein + Acetyl-CoA ⇌ Malonyl-CoA + Holo-[carboxylase] | cytosol | 6.4.1.2 | bbk:BARBAKC583_1351 or bbk:BARBAKC583_0040 | -
rxn34708_c: biotin carboxylase | ATP + H2CO3 + Holo-[carboxylase] ⇌ ADP + Phosphate + H+ + Carboxybiotin-carboxyl-carrier protein | cytosol | 6.3.4.14 | bbk:BARBAKC583_0761 | -
rxn08224_c: cardiolipin hydrolase (periplasm, n-C18:0) | cardiolipin tetraoctadecanoyl + H2O ⇌ 1,2-dioctadecanoyl-sn-glycerol 3-phosphate + Phosphatidylglycerol dioctadecanoyl | cytosol | - | - | -
rxn08231_c: cardiolipin synthase (periplasmic, n-C18:0) | 2 Phosphatidylglycerol dioctadecanoyl ⇌ Glycerol + cardiolipin tetraoctadecanoyl | cytosol | - | - | -

Genes: pbq:C3V37_02295, woc:BA177_04115, din:Selin_2550, mbu:Mbur_1899, sfu:Sfum_0719, gba:J421_2715, mbu:Mbur_2108, bbk:BARBAKC583_1355, dat:HRM2_10850, tvu:AB849_008550, saca:FFV09_07210, bmh:BMWSH_3389, blh:BaLi_c40520, thap:FNC98_15825, pfla:Pflav_073950, dat:HRM2_16600, esj:SJ05684_b55300, mpw:MPR_3659, bbk:BARBAKC583_1270, bbk:BARBAKC583_0396, mrm:A7982_02081, phm:PSMK_10410, bbk:BARBAKC583_0741, bbk:BARBAKC583_0504, rhj:HZY79_12550, lagg:B0E33_10030, vei:Veis_0353, barc:AOA65_1904, cpo:COPRO5265_0933, thg:TCELL_1277, mes:Meso_2176, brk:CWS35_01960, anc:GBB76_10480, pmob:HG718_01310, cfus:CYFUS_006199, lug:FPZ22_04235, bbk:BARBAKC583_0534, bbk:BARBAKC583_0535, bbk:BARBAKC583_1351, bbk:BARBAKC583_0040, bbk:BARBAKC583_0761, bbk:BARBAKC583_0802, pamn:JCM7685_2567, hcv:FTV88_3289, bbk:BARBAKC583_0453, dfg:B0537_14065, jeh:EJN90_06415, bbk:BARBAKC583_0904, bbk:BARBAKC583_0289, bbk:BARBAKC583_0537, bbk:BARBAKC583_0027, bbk:BARBAKC583_0604, bqu:BQ05280, bbk:BARBAKC583_1282, hyf:DTO96_101282, ebw:BWG_0239, bbk:BARBAKC583_0538, bbk:BARBAKC583_1016, bbk:BARBAKC583_1249